Cysteine Metabolism in Escherichia sp.
Subsystem of Escherichia sp. 1_1_43 (cgj-tang/MAMBO_MCMC_run), a genome-scale metabolic model of Escherichia sp.. It holds 7 reactions and 10 genes.
The model file names no subsystems; reactions are grouped by the subsystem or pathway that their identifiers have in BiGG, VMH, KEGG or MetaCyc, so a group may be only a fragment of its pathway.

- L-cysteinylglycine + H2O => L-cysteine + Glycine in the cytosol. alanyl aminopeptidase (cys-gly) (EC 3.4.11.1), encoded by 0000000.0.peg.15 [g60] or 0000000.0.peg.250 [g61] or 0000000.0.peg.544 [g62].
- L-cysteine + H2O => Hydrogen sulfide + Ammonium + pyruvate in the cytosol. Cysteine Desulfhydrase (EC 4.4.1.1), encoded by 0000000.0.peg.966 [g132].
- O-Acetyl-L-serine + Hydrogen sulfide => acetate + L-cysteine + H+ in the cytosol. cysteine synthase (EC 2.5.1.47), no gene assigned.
- 3 H2O + Hydrogen sulfide + 3 NADP+ <=> 5 H+ + 3 NADPH + Sulfite in the cytosol. sulfite reductase (NADPH2) (EC 1.8.2.2), encoded by 0000000.0.peg.751 [g472] and 0000000.0.peg.752 [g473].
- H2O + adenosine 3',5'-bismonophosphate(4-) => AMP + phosphate in the cytosol. 3',5'-bisphosphate nucleotidase (EC 3.1.3.7), encoded by 0000000.0.peg.499 [g115].
- ATP + GTP + H2O + sulfate => 5'-adenylyl sulfate(2-) + GDP + phosphate + Diphosphate in the cytosol. Sulfate adenyltransferase (EC 2.7.7.4), encoded by 457400.3.peg.732 [g449] and 457400.3.peg.733 [g450].
- 5'-adenylyl sulfate(2-) + ATP => ADP + H+ + (2R,3S,4R,5R)-5-(6-amino-9H-purin-9-yl)-4-hydroxy-2-({[(sulfonatooxy)phosphinato]oxy}methyl)oxolan-3-yl phosphate in the cytosol. adenylyl-sulfate kinase (EC 2.7.1.25), encoded by 457400.3.peg.731 [g53].